C5-Branched dibasic acid metabolism in Thermus oshimai JL-2
Subsystem of Path2Models BMID000000142676, a genome-scale metabolic model of Thermus oshimai JL-2. It holds 6 reactions and 8 genes.
The model assigns no subsystems; reactions are grouped by the KEGG pathway of their KEGG reaction, so a group may be only a fragment of its pathway. Arrows are two-way because the pipeline did not curate directions.

1. R03898 (MNXR15483_i), EC 4.2.1.35
   H2O + citraconate(2-) ⇌ D-erythro-3-methylmalate(2-)  (intracellular)
   Genes: leuC [Theos_1249] or leuD [Theos_1250]

2. (2R,3S)-3-methylmalate:NAD+ oxidoreductase (MNXR14719_i), EC 1.1.1.85, 1.1.1.n5
   NADH(2-) + CO(2) + 2-oxobutanoate ⇌ D-erythro-3-methylmalate(2-) + NAD(+)  (intracellular)
   Genes: leuB [Theos_1251]

3. (R)-2-Methylmalate hydro-lyase (MNXR7636_i), EC 4.2.1.35
   H2O + citraconate(2-) ⇌ D-citramalate(2-)  (intracellular)
   Genes: leuC [Theos_1249] or leuD [Theos_1250]

4. pyruvate:pyruvate acetaldehydetransferase (decarboxylating) (MNXR392_i), EC 2.2.1.6, 4.1.3.18
   H(+) + 2 pyruvate ⇌ CO(2) + 2-acetyllactate  (intracellular)
   Genes: ilvN [Theos_1230] or ilvB [Theos_1231]

5. 4-hydroxy-4-methyl-2-oxoglutarate pyruvate-lyase (pyruvate-forming) (MNXR7097_i), EC 4.1.3.17
   2 pyruvate ⇌ 4-hydroxy-4-methyl-2-oxoglutarate(2-)  (intracellular)
   Genes: THEOS_RS11030 [Theos_2226]

6. Itaconate:CoA ligase (ADP-forming) (MNXR3139_i), EC 6.2.1.5
   CoA + itaconate(2-) + ATP ⇌ itaconyl-CoA(5-) + ADP + phosphate  (intracellular)
   Genes: sucD [Theos_0765] or sucC [Theos_0766]

Genes: leuC, leuD, leuB, ilvN, ilvB, THEOS_RS11030, sucD, sucC